Gut microbiome atlas model msp_0097: Fructose and mannose metabolism
Organism: Paraprevotella xylaniphila (metagenomic species pangenome msp_0097)
14 reactions.
The model file names no subsystems; reactions are grouped by the subsystem or pathway that their identifiers have in BiGG, VMH, KEGG or MetaCyc, so a group may be only a fragment of its pathway.

reaction | equation | compartment | EC | gene rule | PMID
D-Mannitol:NAD+ 2-oxidoreductase | NAD + D-Mannitol ⇌ NADH + H+ + D-Fructose | cytosol | 1.1.1.11, 1.1.1.67 | - | -
D-Glucitol:NAD+ 2-oxidoreductase | NAD + Sorbitol ⇌ NADH + H+ + D-Fructose | cytosol | 1.1.1.14, 1.1.1.15 | - | -
alpha-D-Glucose:NADP+ 1-oxidoreductase | NADPH + D-Glucose + H+ → NADP + Sorbitol | cytosol | 1.1.1.21 | - | -
D-Mannose 6-phosphate 1,6-phosphomutase | D-mannose-6-phosphate ⇌ D-Mannose1-phosphate | cytosol | 5.4.2.8 | - | -
GTP:alpha-D-mannose-1-phosphate guanylyltransferase | GTP + D-Mannose1-phosphate ⇌ PPi + GDP-mannose | cytosol | 2.7.7.13 | - | -
GDPmannose 4,6-hydro-lyase | GDP-mannose → H2O + GDP-4-dehydro-D-rhamnose | cytosol | 4.2.1.47 | - | -
GDP-L-fucose:NADP+ 4-oxidoreductase (3,5-epimerizing) | NADPH + H+ + GDP-4-dehydro-D-rhamnose → NADP + GDP-L-fucose | cytosol | 1.1.1.271 | - | -
ATP:D-fructose-1-phosphate 6-phosphotransferase | ATP + D-fructose-1-phosphate → ADP + D-fructose-1,6-bisphosphate | cytosol | 2.7.1.56 | - | -
rxn01619 | 2-Dehydro-3-deoxy-L-rhamnonate ⇌ Pyruvate + L-Lactaldehyde | cytosol | 4.1.2.- | - | -
L-Fuculose-1-phosphate lactaldehyde-lyase | L-Fuculose1-phosphate ⇌ Glycerone-phosphate + L-Lactaldehyde | cytosol | 4.1.2.17 | - | -
D-Fructose 1-phosphate D-glyceraldehyde-3-phosphate-lyase | D-fructose-1-phosphate → Glycerone-phosphate + D-Glyceraldehyde | cytosol | 4.1.2.13 | - | -
ATP:L-rhamnulose 1-phosphotransferase | ATP + L-Rhamnulose ⇌ ADP + L-Rhamnulose 1-phosphate | cytosol | 2.7.1.5 | - | -
ATP:6-deoxy-L-galactose 1-phosphotransferase | ATP + L-Fucose ⇌ ADP + L-Fucose 1-phosphate | cytosol | 2.7.1.52 | - | -
L-Fucose ketol-isomerase | L-Fucose ⇌ L-Fuculose | cytosol | 5.3.1.25 | - | -